Path2Models BMID000000141916: Histidine metabolism
Organism: Neisseria meningitidis serogroup A / serotype 4A (strain Z2491)
11 reactions and 20 genes.
The model assigns no subsystems; reactions are grouped by the KEGG pathway of their KEGG reaction, so a group may be only a fragment of its pathway. Arrows are two-way because the pipeline did not curate directions.

1. 1-(5-phospho-D-ribosyl)-ATP:diphosphate phospho-alpha-D-ribosyl-transferase (MNXR55088_i), EC 2.4.2.17
   ATP + 5-phosphoribosyl diphosphate <-> diphosphate(3-) + 1-(5-phospho-D-ribosyl)-ATP  (intracellular)
   Genes: NMA1023 or NMA1768 or MetaCyc_GI3Q_947_MONOMER or MetaCyc_GI3Q_1613_MONOMER

2. Phosphoribosyl-ATP pyrophosphohydrolase (MNXR4426_i), EC 3.6.1.31
   H(+) + diphosphate(3-) + 1-(5-phosphoribosyl)-5'-AMP <-> 1-(5-phospho-D-ribosyl)-ATP + H2O  (intracellular)
   Genes: NMA0807

3. 5-Amino-2-oxopentanoate:2-oxoglutarate aminotransferase (MNXR31722_i), EC 2.6.1.9
   3-(imidazol-4-yl)-2-oxopropyl phosphate(2-) + L-glutamate <-> L-histidinol phosphate(1-) + 2-oxoglutarate  (intracellular)
   Genes: NMA1771 or MetaCyc_GI3Q_1616_MONOMER

4. L-Histidinol-phosphate phosphohydrolase (MNXR2969_i), EC 3.1.3.15
   L-histidinol(1+) + phosphate <-> L-histidinol phosphate(1-) + H2O  (intracellular)

5. D-erythro-1-(Imidazol-4-yl)glycerol 3-phosphate hydro-lyase (MNXR3090_i), EC 4.2.1.19
   3-(imidazol-4-yl)-2-oxopropyl phosphate(2-) + H2O <-> D-erythro-1-(imidazol-4-yl)glycerol 3-phosphate(2-)  (intracellular)
   Genes: NMA1772 or MetaCyc_GI3Q_1617_MONOMER

6. R04558 (MNXR31741_i), EC 2.4.2.-, 4.1.3.-
   H(+) + D-erythro-1-(imidazol-4-yl)glycerol 3-phosphate(2-) + 5-amino-1-(5-phospho-D-ribosyl)imidazole-4-carboxamide(2-) + L-glutamate <-> 5-[(5-phospho-1-deoxy-D-ribulos-1-ylimino)methylamino]-1-(5-phospho-D-ribosyl)imidazole-4-carboxamide + L-glutamine zwitterion  (intracellular)
   Genes: NMA0838 or NMA0840 or MetaCyc_GI3Q_774_MONOMER or MetaCyc_GI3Q_776_MONOMER

7. N-(5'-Phospho-D-ribosylformimino)-5-amino-1- (5''-phospho-D-ribosyl)-4-imidazolecarboxamide ketol-isomerase (MNXR4439_i), EC 5.3.1.16
   1-(5-phospho-D-ribosyl)-5-[(5-phospho-D-ribosylamino)methylideneamino]imidazole-4-carboxamide(4-) <-> 5-[(5-phospho-1-deoxy-D-ribulos-1-ylimino)methylamino]-1-(5-phospho-D-ribosyl)imidazole-4-carboxamide  (intracellular)
   Genes: NMA0839 or MetaCyc_GI3Q_775_MONOMER

8. 1-(5-phospho-D-ribosyl)-AMP 1,6-hydrolase (MNXR4424_i), EC 3.5.4.19
   1-(5-phospho-D-ribosyl)-5-[(5-phospho-D-ribosylamino)methylideneamino]imidazole-4-carboxamide(4-) <-> 1-(5-phosphoribosyl)-5'-AMP + H2O  (intracellular)
   Genes: NMA0837 or MetaCyc_GI3Q_773_MONOMER

9. S-adenosyl-L-methionine:L-histidine N-methyltransferase (MNXR790_i), EC 2.1.1.-
   H(+) + S-adenosyl-L-homocysteine + N(pros)-methyl-L-histidine <-> L-histidine zwitterion + S-adenosyl-L-methionine  (intracellular)
   Genes: NMA1653

10. L-histidinal:NAD+ oxidoreductase (MNXR59227_i), EC 1.1.1.23
   H2O + L-histidinal + NAD(+) <-> 2 H(+) + NADH(2-) + L-histidine zwitterion  (intracellular)
   Genes: NMA1770 or MetaCyc_GI3Q_1615_MONOMER

11. L-Histidinol:NAD+ oxidoreductase (MNXR58251_i), EC 1.1.1.23
   H(+) + NADH(2-) + L-histidinal <-> L-histidinol(1+) + NAD(+)  (intracellular)
   Genes: NMA1770 or MetaCyc_GI3Q_1615_MONOMER

Genes: NMA1023, NMA1768, MetaCyc_GI3Q_947_MONOMER, MetaCyc_GI3Q_1613_MONOMER, NMA1770, MetaCyc_GI3Q_1615_MONOMER, NMA1771, MetaCyc_GI3Q_1616_MONOMER, NMA1772, MetaCyc_GI3Q_1617_MONOMER, NMA0839, MetaCyc_GI3Q_775_MONOMER, NMA0837, MetaCyc_GI3Q_773_MONOMER, NMA0807, NMA0838, NMA0840, MetaCyc_GI3Q_774_MONOMER, MetaCyc_GI3Q_776_MONOMER, NMA1653